PWY-8404 in an organism or community that the file does not name
Subsystem of C_acetobutylicum (DriesClose/Validation-PaRMMoSaHN), a genome-scale metabolic model of an organism or community that the file does not name. It holds 23 reactions and 11 genes.

- 2-Phospho-D-glycerate <-> H2O + Phosphoenolpyruvate in the cytosol. 2-phospho-D-glycerate hydro-lyase (phosphoenolpyruvate-forming) (EC 4.2.1.11), encoded by BCPNCO_03815.
- H+ + ADP + Phosphoenolpyruvate -> Pyruvate + ATP in the cytosol. ATP:pyruvate 2-O-phosphotransferase (EC 2.7.1.40), encoded by BCPNCO_02830 or BCPNCO_05470.
- H+ + Phosphoenolpyruvate + GDP -> Pyruvate + GTP in the cytosol. GTP:pyruvate 2-O-phosphotransferase (EC 2.7.1.40), encoded by BCPNCO_02830 or BCPNCO_05470.
- H+ + Phosphoenolpyruvate + CDP -> Pyruvate + CTP in the cytosol. CTP:pyruvate 2-O-phosphotransferase (EC 2.7.1.40), encoded by BCPNCO_02830 or BCPNCO_05470.
- H+ + UDP + Phosphoenolpyruvate -> Pyruvate + UTP in the cytosol. UTP:pyruvate 2-O-phosphotransferase (EC 2.7.1.40), encoded by BCPNCO_02830 or BCPNCO_05470.
- H+ + Phosphoenolpyruvate + IDP -> Pyruvate + ITP in the cytosol. ITP:pyruvate 2-O-phosphotransferase (EC 2.7.1.40), encoded by BCPNCO_02830 or BCPNCO_05470.
- H+ + Phosphoenolpyruvate + dADP -> Pyruvate + dATP in the cytosol. dATP:pyruvate 2-O-phosphotransferase (EC 2.7.1.40), encoded by BCPNCO_02830 or BCPNCO_05470.
- H+ + Phosphoenolpyruvate + dGDP -> Pyruvate + dGTP in the cytosol. dGTP:pyruvate 2-O-phosphotransferase (EC 2.7.1.40), encoded by BCPNCO_02830 or BCPNCO_05470.
- H+ + Phosphoenolpyruvate + NDP -> Pyruvate + NTP in the cytosol. NTP:pyruvate O2-phosphotransferase (EC 2.7.1.40), encoded by BCPNCO_02830 or BCPNCO_05470.
- ATP + D-Fructose -> H+ + ADP + D-fructose-1-phosphate in the cytosol. ATP:D-fructose 1-phosphotransferase (EC 2.7.1.3), no gene assigned.
- D-fructose-1-phosphate <-> Glycerone-phosphate + D-Glyceraldehyde in the cytosol. D-Fructose 1-phosphate D-glyceraldehyde-3-phosphate-lyase (EC 4.1.2.13, 4.1.2.7), encoded by BCPNCO_04390 or BCPNCO_15090 or BCPNCO_19440.
- Glyceraldehyde3-phosphate <-> Glycerone-phosphate in the cytosol. D-glyceraldehyde-3-phosphate aldose-ketose-isomerase (EC 5.3.1.1), encoded by BCPNCO_03805.
- D-fructose-1,6-bisphosphate <-> Glycerone-phosphate + Glyceraldehyde3-phosphate in the cytosol. D-fructose-1,6-bisphosphate D-glyceraldehyde-3-phosphate-lyase (glycerone-phosphate-forming) (EC 4.1.2.13, 4.1.2.7), encoded by BCPNCO_04390 or BCPNCO_15090 or BCPNCO_19440.
- Sedoheptulose 1,7-bisphosphate <-> Glycerone-phosphate + D-Erythrose4-phosphate in the cytosol. Sedoheptulose 1,7-bisphosphate D-glyceraldehyde-3-phosphate-lyase (EC 4.1.2.13, 4.1.2.7), encoded by BCPNCO_04390 or BCPNCO_15090 or BCPNCO_19440.
- 1,6-di-O-phosphonato-beta-D-fructofuranose <-> Glycerone-phosphate + Glyceraldehyde3-phosphate in the cytosol. beta-D-fructose-1,6-bisphosphate D-glyceraldehyde-3-phosphate-lyase (glycerone-phosphate-forming) (EC 4.1.2.13, 4.1.2.7), encoded by BCPNCO_04390 or BCPNCO_15090 or BCPNCO_19440.
- Phosphate + NAD + Glyceraldehyde3-phosphate <-> H+ + NADH + 1,3-Bisphospho-D-glycerate in the cytosol. D-Glyceraldehyde-3-phosphate:NAD+ oxidoreductase(phosphorylating) (EC 1.2.1.12), encoded by BCPNCO_03795.
- 3-Phosphoglycerate + ATP <-> ADP + 1,3-Bisphospho-D-glycerate in the cytosol. ATP:3-phospho-D-glycerate 1-phosphotransferase (EC 2.7.2.3), encoded by BCPNCO_03800.
- ATP + D-Glyceraldehyde -> H+ + ADP + Glyceraldehyde3-phosphate in the cytosol. ATP:D-glyceraldehyde 3-phosphotransferase (EC 2.7.1.28), no gene assigned.
- H2O + DPG -> Phosphate + 2 H+ + 3-Phosphoglycerate in the cytosol. 2,3-bisphospho-D-glycerate 2-phosphohydrolase (EC 5.4.2.11, 3.1.3.13), encoded by BCPNCO_14045.
- 2-Phospho-D-glycerate <-> 3-Phosphoglycerate in the cytosol. 2-Phospho-D-glycerate 2,3-phosphomutase (EC 5.4.2.12), encoded by BCPNCO_03810 or BCPNCO_14045.
- ATP + Volemulose -> ADP + Sedoheptulose 1-phosphate in the cytosol. ATP:sedoheptulose 1-phosphotransferase (EC 2.7.1.3), no gene assigned.
- 3-Phospho-D-erythronate <-> H2O + Phosphoenol-4-deoxy-3-tetrulosonate in the cytosol. 3-Phospho-D-erythronate hydro-lyase (EC 4.2.1.11), encoded by BCPNCO_03815.
- ATP + beta-D-Sedoheptulose -> ADP + Sedoheptulose 1-phosphate in the cytosol. ATP:sedoheptulose 1-phosphotransferase (EC 2.7.1.3), no gene assigned.

Genes: BCPNCO_02830, BCPNCO_05470, BCPNCO_03815, BCPNCO_03805, BCPNCO_03795, BCPNCO_04390, BCPNCO_15090, BCPNCO_19440, BCPNCO_03800, BCPNCO_14045, BCPNCO_03810